Cysteine and methionine metabolism in Streptococcus pyogenes HKU QMH11M0907901
Subsystem of 1048264.3 (emmamglass/PATHGENN), a genome-scale metabolic model of Streptococcus pyogenes HKU QMH11M0907901. It holds 17 reactions and 24 genes.
The model file names no subsystems; reactions are grouped by the subsystem or pathway that their identifiers have in BiGG, VMH, KEGG or MetaCyc, so a group may be only a fragment of its pathway.
The model names genes by KEGG entries, such as spy:SPy_1151. These are probably homologs, not this organism's own genes.

- 3-Mercaptolactate + NAD ⇌ Mercaptopyruvate + NADH + H+ in the cytosol. 3-Mercaptolactate:NAD+ oxidoreductase (EC 1.1.1.27), encoded by spy:SPy_1151.
- Sulfite + Mercaptopyruvate ⇌ Pyruvate + H2S2O3 in the cytosol. 3-Mercaptopyruvate:cyanide sulfurtransferase (EC 2.8.1.2), encoded by frx:F7310_00590.
- L-Cystine + H2O ⇌ Thiocysteine + NH3 + Pyruvate in the cytosol. L-Cystine L-Cysteine-Lyase (Deaminating) (EC 4.4.1.1, 4.4.1.8), encoded by spym:M1GAS476_0186 or fia:NA23_01565.
- 5-Methylthioadenosine + H2O ⇌ 5-Methylthio-D-ribose + Adenine in the cytosol. 5'-methylthioadenosine nucleosidase (EC 3.2.2.16, 3.2.2.9), encoded by tbz:BK011_03620 or bfm:BP422_16595 or spj:MGAS2096_Spy0384.
- H2O + S-Adenosyl-homocysteine ⇌ S-Ribosylhomocysteine + Adenine in the cytosol. S-Adenosyl-L-homocysteine homocysteinylribohydrolase (EC 3.2.2.9), encoded by tbz:BK011_03620 or bfm:BP422_16595 or spj:MGAS2096_Spy0384.
- S-Ribosylhomocysteine → N-(3-Oxododecanoyl)homoserine lactone + Homocysteine in the cytosol. S-(5-deoxy-D-ribos-5-yl)-L-homocysteine homocysteine-lyase[(4S)-4,5-dihydroxypentan-2,3-dione-forming] (EC 4.4.1.21), encoded by spy:SPy_1642.
- 5-Methyltetrahydrofolate + Homocysteine ⇌ L-Methionine + Tetrahydrofolate in the cytosol. 5-Methyltetrahydrofolate:L-homocysteine S-methyltransferase (EC 2.1.1.13), encoded by daa:AKL17_2636.
- L-Methionine + trdox + H2O ⇌ L-Methionine S-oxide + trdrd in the cytosol. L-methionine:oxidized-thioredoxin S-oxidoreductase (EC 1.8.4.13, 1.8.4.14), encoded by spj:MGAS2096_Spy1176.
- H2O + ATP + L-Methionine → Phosphate + PPi + S-Adenosyl-L-methionine + H+ in the cytosol. Methionine Adenosyltransferase (EC 2.5.1.6), encoded by spm:spyM18_1372 or spy:SPy_0538.
- DNA cytosine + S-Adenosyl-L-methionine ⇌ DNA 5-methylcytosine + S-Adenosyl-homocysteine + H+ in the cytosol. DNA (cytosine-5-)-methyltransferase (EC 2.1.1.37), encoded by ank:AnaeK_3948 or spb:M28_Spy0774 or sgq:SGLAD_v1c04160 or rch:RUM_11950 or ebh:BSEPE_1405.
- 4-methylthio 2-oxobutyrate + L-Glutamate ⇌ 2-Oxoglutarate + L-Methionine in the cytosol. 2-keto-4-methylthiobutyrate transamination (EC 2.6.1.5, 2.6.1.57), encoded by mdv:C5Q96_00430.
- (2R)-2-azaniumyl-4-{[(2R)-2-azaniumyl-2-carboxylatoethyl]sulfanyl}butanoate + H2O → NH3 + Pyruvate + Homocysteine in the cytosol. Beta-cystathionase (EC 4.4.1.8), encoded by spym:M1GAS476_0186 or fia:NA23_01565.
- L-Serine ⇌ Dehydroalanine + H2O in the cytosol. L-Serine hydro-lyase (deaminating) (EC 4.3.1.17), encoded by spj:MGAS2096_Spy1872 or spm:spyM18_2225.
- Acetyl-CoA + L-Serine ⇌ CoA + O-Acetyl-L-serine in the cytosol. Serine Acetyltransferase (EC 2.3.1.30), encoded by mpl:Mpal_1220 or spm:spyM18_2012.
- H2S + O-Acetyl-L-serine → Acetate + L-Cysteine in the cytosol. Cysteine Synthase (EC 2.5.1.47, 2.5.1.65), encoded by spj:MGAS2096_Spy1350.
- H2O + L-Cysteine → NH3 + Pyruvate + H+ + H2S in the cytosol. L-Cysteine Hydrogen-Sulfide-Lyase (Deaminating; Pyruvate-Forming) (EC 4.1.99.1, 4.4.1.1, 4.4.1.28), encoded by spym:M1GAS476_0186 or fia:NA23_01565.
- O-Acetyl-L-homoserine + H2S → Homocysteine + Acetate in the cytosol. O-Acetyl-L-Homoserine:Hydrogen Sulfide S-(3-Amino-3-Carboxypropyl)Transferase (EC 2.5.1.49, 4.2.99.10), encoded by mbry:B1812_01580.